A KEGG organism pathway
Organism: Moraxella sp. K02 (Prokaryotes > Bacteria > other Gammaproteobacteria > Moraxella)
Derived from the reference map by orthology, which does not show that the pathway is active here.
Only part of this genome's gene assignments is listed here.

## Reaction sequence 1 (genes listed for only part of it)
1. Triacylglycerol => 1,2-Diacyl-sn-glycerol. Triacylglycerol + H2O <=> 1,2-Diacyl-sn-glycerol + Fatty acid (R02250, EC 3.1.1.3). Catalysed by triacylglycerol lipase: lipA_2 (MOXK02_16260).
2. 1,2-Diacyl-sn-glycerol => 1-Acylglycerol. 1,2-Diacyl-sn-glycerol + H2O <=> 1-Acylglycerol + Fatty acid (R02687, EC 3.1.1.3). Catalysed by triacylglycerol lipase: lipA_2.
3. 1-Acylglycerol => Glycerol. Reaction R01351.

## Further reactions
- sn-Glycerol 3-phosphate => 1-Acyl-sn-glycerol 3-phosphate. sn-Glycerol 3-phosphate + Acyl-CoA <=> 1-Acyl-sn-glycerol 3-phosphate + CoA (R00851, EC 2.3.1.15). Catalysed by glycerol-3-phosphate O-acyltransferase: plsB (MOXK02_01120).
- Glycerol => sn-Glycerol 3-phosphate. ATP + Glycerol <=> ADP + sn-Glycerol 3-phosphate (R00847, EC 2.7.1.30). Catalysed by glycerol kinase: glpK (MOXK02_08300).
- 1,2-Diacyl-sn-glycerol => Phosphatidate. ATP + 1,2-Diacyl-sn-glycerol <=> ADP + Phosphatidate (R02240, EC 2.7.1.107). Catalysed by diacylglycerol kinase (ATP): MOXK02_19450.

The pathway described above: Glycerolipid metabolism - Moraxella sp. K02
KEGG pathway mork00561
Class: Metabolism > Lipid metabolism
